Pentose phosphate pathway in Haemophilus influenzae Rd KW20
Subsystem of Haemophilus influenzae Rd KW20 SEED model (ModelSEED/ProjectNotebooks), a genome-scale metabolic model of Haemophilus influenzae Rd KW20. It holds 5 reactions and 4 genes.

reaction | equation | compartment | EC | gene rule | PMID
rxn01333: Sedoheptulose-7-phosphate:D-glyceraldehyde-3-phosphate | Glyceraldehyde3-phosphate + Sedoheptulose7-phosphate <=> D-fructose-6-phosphate + D-Erythrose4-phosphate | cytosol | 2.2.1.2 | peg.1081 | -
rxn00785: D-Fructose 6-phosphate:D-glyceraldehyde-3-phosphate glycolaldehyde | D-fructose-6-phosphate + Glyceraldehyde3-phosphate <=> D-Xylulose5-phosphate + D-Erythrose4-phosphate | cytosol | 2.2.1.1 | peg.985 | -
rxn01116: D-Ribulose-5-phosphate 3-epimerase | D-Ribulose5-phosphate <=> D-Xylulose5-phosphate | cytosol | 5.1.3.1 | peg.536 | -
rxn01200: Sedoheptulose-7-phosphate:D-glyceraldehyde-3-phosphate | Glyceraldehyde3-phosphate + Sedoheptulose7-phosphate <=> ribose-5-phosphate + D-Xylulose5-phosphate | cytosol | 2.2.1.1 | peg.985 | -
rxn01975: beta-D-Glucose-6-phosphate:NADP+ 1-oxoreductase | NADP + beta-D-Glucose 6-phosphate <=> NADPH + H+ + 6-phospho-D-glucono-1-5-lactone | cytosol | 1.1.1.49 | peg.528 | -